SRR9275321.asm1 (Gibbons-Lab/2021_microbiome_course_data): Tyrosine, Tryptophan, and Phenylalanine Metabolism
Organism: an organism or community that the file does not name
20 reactions and 22 genes.
The model file names no subsystems; reactions are grouped by the subsystem or pathway that their identifiers have in BiGG, VMH, KEGG or MetaCyc, so a group may be only a fragment of its pathway.

1. 3-deoxy-D-arabino-heptulosonate 7-phosphate synthetase, EC 2.5.1.54
   D-Erythrose 4-phosphate + H2O + Phosphoenolpyruvate → 2-Dehydro-3-deoxy-D-arabino-heptonate 7-phosphate + Phosphate  (cytosol)
   Genes: k141_36_103 or k141_36_104

2. 3-dehydroquinate synthase, EC 4.2.3.4
   2-Dehydro-3-deoxy-D-arabino-heptonate 7-phosphate → 3-Dehydroquinate + Phosphate  (cytosol)
   Genes: k141_37_177

3. 3-dehydroquinate dehydratase, irreversible, EC 4.2.1.10
   3-Dehydroquinate → 3-Dehydroshikimate + H2O  (cytosol)
   Genes: k141_22_94 or k141_37_176 or k141_37_177

4. Shikimate dehydrogenase, EC 1.1.1.25, 1.1.1.282
   3-Dehydroshikimate + H+ + NADPH ⇌ NADP+ + Shikimate  (cytosol)
   Genes: k141_37_177 or k141_37_38

5. Shikimate kinase, EC 2.7.1.71
   ATP + Shikimate → ADP + H+ + Shikimate 5-phosphate  (cytosol)
   Genes: k141_37_177

6. 3-phosphoshikimate 1-carboxyvinyltransferase, EC 2.5.1.19
   Phosphoenolpyruvate + Shikimate 5-phosphate ⇌ 5-O-(1-Carboxyvinyl)-3-phosphoshikimate + Phosphate  (cytosol)
   Genes: k141_34_247 or k141_37_177 or k141_37_198

7. Chorismate synthase, EC 4.2.3.5
   5-O-(1-Carboxyvinyl)-3-phosphoshikimate → Chorismate + Phosphate  (cytosol)
   Genes: k141_37_178

8. Anthranilate synthase, EC 4.1.3.27
   Chorismate + L-Glutamine → Anthranilate + L-Glutamate + H+ + Pyruvate  (cytosol)
   Genes: k141_37_91 or k141_38_46 or (k141_34_202 and k141_37_91) or (k141_37_91 and k141_38_46)

9. Anthranilate phosphoribosyltransferase, EC 2.4.2.18
   Anthranilate + 5-Phospho-alpha-D-ribose 1-diphosphate → Diphosphate + N-(5-Phospho-D-ribosyl)anthranilate  (cytosol)
   Genes: k141_34_202 or k141_37_91 or k141_38_46

10. Phosphoribosylanthranilate isomerase (irreversible), EC 5.3.1.24
   N-(5-Phospho-D-ribosyl)anthranilate → 1-(2-Carboxyphenylamino)-1-deoxy-D-ribulose 5-phosphate  (cytosol)
   Genes: k141_34_316

11. Indole-3-glycerol-phosphate synthase, EC 4.1.1.48
   1-(2-Carboxyphenylamino)-1-deoxy-D-ribulose 5-phosphate + H+ → C'-(3-Indolyl)-glycerol 3-phosphate + CO2 + H2O  (cytosol)
   Genes: k141_37_90 or k141_38_46

12. Tryptophan synthase (indoleglycerol phosphate), EC 4.2.1.20
   C'-(3-Indolyl)-glycerol 3-phosphate + L-Serine → Glyceraldehyde 3-phosphate + H2O + L-Tryptophan  (cytosol)
   Genes: k141_37_89 or k141_37_90 or (k141_37_89 and k141_37_90)

13. Tryptophan synthase (indoleglycerol phosphate), EC 4.1.2.8, 4.2.1.20
   C'-(3-Indolyl)-glycerol 3-phosphate → Glyceraldehyde 3-phosphate + Indole  (cytosol)
   Genes: k141_37_89 or k141_37_90 or (k141_37_89 and k141_37_90)

14. Tryptophan synthase (indole), EC 4.2.1.122, 4.2.1.20
   Indole + L-Serine → H2O + L-Tryptophan  (cytosol)
   Genes: k141_37_90 or (k141_37_89 and k141_37_90)

15. Phenylalanine transaminase, EC 2.6.1.1, 2.6.1.5, 2.6.1.57, 2.6.1.9
   2-Oxoglutarate + L-Phenylalanine ⇌ L-Glutamate + Phenylpyruvate  (cytosol)
   Genes: k141_30_12 or k141_34_320 or k141_36_25 or k141_36_75 or k141_37_45

16. Tyrosine transaminase, EC 2.6.1.1, 2.6.1.5, 2.6.1.57, 2.6.1.9
   2-Oxoglutarate + L-Tyrosine ⇌ 3-(4-Hydroxyphenyl)pyruvate + L-Glutamate  (cytosol)
   Genes: k141_30_12 or k141_34_320 or k141_36_25 or k141_36_75 or k141_37_45

17. Tyrosine transaminase  irreversible, EC 2.6.1.1, 2.6.1.5, 2.6.1.57, 2.6.1.9
   3-(4-Hydroxyphenyl)pyruvate + L-Glutamate → 2-Oxoglutarate + L-Tyrosine  (cytosol)
   Genes: k141_36_75

18. Chorismate mutase, EC 5.4.99.5
   Chorismate → Prephenate  (cytosol)
   Genes: k141_22_81

19. Prephenate dehydrogenase, EC 1.3.1.12
   NAD+ + Prephenate → 3-(4-Hydroxyphenyl)pyruvate + CO2 + NADH  (cytosol)
   Genes: k141_22_81 or k141_34_247

20. Prephenate dehydratase, EC 4.2.1.51, 4.2.1.91
   H+ + Prephenate → CO2 + H2O + Phenylpyruvate  (cytosol)
   Genes: k141_34_248

Genes: k141_34_202, k141_37_91, k141_38_46, k141_22_81, k141_37_178, k141_36_103, k141_36_104, k141_37_177, k141_22_94, k141_37_176, k141_37_90, k141_30_12, k141_34_320, k141_36_25, k141_36_75, k141_37_45, k141_34_247, k141_34_248, k141_34_316, k141_37_198, k141_37_38, k141_37_89